# Polyketide sugar unit biosynthesis - Streptococcus salivarius JIM8777
KEGG pathway stj00523
Organism: Streptococcus salivarius JIM8777 (Prokaryotes > Bacteria > Bacilli > Streptococcus)
Derived from the reference map by orthology, which does not show that the pathway is active here.
Only part of this genome's gene assignments is listed here.
Class: Metabolism > Metabolism of terpenoids and polyketides

## dTDP-L-Rha biosynthesis, Glc-1P => dTDP-L-Rha (module M00793, complete in this genome)
1) D-Glucose 1-phosphate => dTDP-glucose. dTTP + D-Glucose 1-phosphate <=> Diphosphate + dTDP-glucose (R02328, EC 2.7.7.24). Catalysed by glucose-1-phosphate thymidylyltransferase: rmlA (SALIVA_0828).
2) dTDP-glucose => dTDP-4-oxo-6-deoxy-D-glucose. dTDP-glucose <=> dTDP-4-oxo-6-deoxy-D-glucose + H2O (R06513, EC 4.2.1.46). Catalysed by dTDP-glucose 4,6-dehydratase: rmlB (SALIVA_0830).
3) dTDP-4-oxo-6-deoxy-D-glucose <=> dTDP-4-dehydro-beta-L-rhamnose (R06514, EC 5.1.3.13). Catalysed by dTDP-4-dehydrorhamnose 3,5-epimerase: rmlC (SALIVA_0829).
4) dTDP-4-dehydro-beta-L-rhamnose => dTDP-L-rhamnose. dTDP-L-rhamnose + NADP+ <=> dTDP-4-dehydro-beta-L-rhamnose + NADPH + H+ (R02777, EC 1.1.1.133). Catalysed by dTDP-4-dehydrorhamnose reductase: rmlD (SALIVA_1539).

## Modules complete in this genome
  dTDP-L-Rha biosynthesis, Glc-1P => dTDP-L-Rha (M00793)
